Reactions with no subsystem in an organism or community that the file does not name (part 93 of 106)
Subsystem of modelKMX_PH20 (edkerk/pcSecYeastSpecies), a genome-scale metabolic model of an organism or community that the file does not name. It holds 17129 reactions and 738 genes.

16059. KLMA_60342 Misfolding
   KLMA 60342 misfolding => KLMA 60342 subunit  (cytoplasm)

16060. r_KLMA_60342_subunit_degradation
   678 ATP + 678 H2O + KLMA 60342 subunit => 678 H+ + 678 ADP + 678 phosphate + 33 L-glycine + 61 L-serine + 29 L-glutamate + 17 L-glutamine + 23 L-aspartate + 27 L-alanine + 38 L-asparagine + 25 L-arginine + 37 L-threonine + 9 L-cysteine + 4 L-tryptophan + 16 L-methionine + 50 L-leucine + 34 L-valine + 28 L-isoleucine + 30 L-lysine + 18 L-proline + 14 L-histidine + 15 L-phenylalanine + 15 L-tyrosine  (cytoplasm)

16061. KLMA_60344 folding into c
   KLMA 60344 peptide => KLMA 60344 folding  (cytoplasm)

16062. KLMA_60344 Misfolding
   KLMA 60344 folding => KLMA 60344 misfolding  (cytoplasm)

16063. KLMA_60344 Misfolding
   KLMA 60344 misfolding => KLMA 60344 subunit  (cytoplasm)

16064. r_KLMA_60344_subunit_degradation
   750 ATP + 750 H2O + KLMA 60344 subunit => 750 H+ + 750 ADP + 750 phosphate + 22 L-glycine + 35 L-serine + 40 L-glutamate + 33 L-glutamine + 41 L-aspartate + 18 L-alanine + 39 L-asparagine + 23 L-arginine + 30 L-threonine + 8 L-cysteine + 3 L-tryptophan + 10 L-methionine + 74 L-leucine + 32 L-valine + 42 L-isoleucine + 49 L-lysine + 22 L-proline + 10 L-histidine + 28 L-phenylalanine + 19 L-tyrosine  (cytoplasm)

16065. KLMA_60372_Post_translation_PSTA_sec_RAC_complex
   KLMA 60372 peptide => KLMA 60372 translocate 1  (cytoplasm)

16066. KLMA_60372_Post_translation_PSTA_sec_Ssa1_Ydj1_Snl1_complex
   ATP + H2O + KLMA 60372 translocate 1 => H+ + ADP + phosphate + KLMA 60372 translocate 2  (cytoplasm)

16067. KLMA_60372_Post_translation_PSTA_sec_SEC61SEC63C_complex
   KLMA 60372 translocate 2 => KLMA 60372 translocate 3  (cytoplasm)

16068. KLMA_60380_Post_translation_PSTA_sec_RAC_complex
   KLMA 60380 peptide => KLMA 60380 translocate 1  (cytoplasm)

16069. KLMA_60380_Post_translation_PSTA_sec_Ssa1_Ydj1_Snl1_complex
   ATP + H2O + KLMA 60380 translocate 1 => H+ + ADP + phosphate + KLMA 60380 translocate 2  (cytoplasm)

16070. KLMA_60380_Post_translation_PSTA_sec_SEC61SEC63C_complex
   KLMA 60380 translocate 2 => KLMA 60380 translocate 3  (cytoplasm)

16071. KLMA_60410 folding into c
   KLMA 60410 peptide => KLMA 60410 folding  (cytoplasm)

16072. KLMA_60410 Misfolding
   KLMA 60410 folding => KLMA 60410 misfolding  (cytoplasm)

16073. KLMA_60410 Misfolding
   KLMA 60410 misfolding => KLMA 60410 subunit  (cytoplasm)

16074. r_KLMA_60410_subunit_degradation
   704 ATP + 704 H2O + KLMA 60410 subunit => 704 H+ + 704 ADP + 704 phosphate + 31 L-glycine + 50 L-serine + 48 L-glutamate + 27 L-glutamine + 32 L-aspartate + 32 L-alanine + 31 L-asparagine + 23 L-arginine + 29 L-threonine + L-cysteine + 2 L-tryptophan + 12 L-methionine + 46 L-leucine + 35 L-valine + 39 L-isoleucine + 34 L-lysine + 23 L-proline + 11 L-histidine + 22 L-phenylalanine + 15 L-tyrosine  (cytoplasm)

16075. KLMA_60484 folding into c
   KLMA 60484 peptide => KLMA 60484 folding  (cytoplasm)

16076. KLMA_60484 Misfolding
   KLMA 60484 folding => KLMA 60484 misfolding  (cytoplasm)

16077. KLMA_60484 Misfolding
   KLMA 60484 misfolding => KLMA 60484 subunit  (cytoplasm)

16078. r_KLMA_60484_subunit_degradation
   1081 ATP + 1081 H2O + KLMA 60484 subunit => 1081 H+ + 1081 ADP + 1081 phosphate + 63 L-glycine + 40 L-serine + 70 L-glutamate + 24 L-glutamine + 72 L-aspartate + 79 L-alanine + 34 L-asparagine + 50 L-arginine + 43 L-threonine + 4 L-cysteine + 2 L-tryptophan + 23 L-methionine + 69 L-leucine + 63 L-valine + 53 L-isoleucine + 51 L-lysine + 38 L-proline + 9 L-histidine + 28 L-phenylalanine + 18 L-tyrosine  (cytoplasm)

16079. KLMA_60505_Post_translation_PSTA_sec_RAC_complex
   KLMA 60505 peptide => KLMA 60505 translocate 1  (cytoplasm)

16080. KLMA_60505_Post_translation_PSTA_sec_Ssa1_Ydj1_Snl1_complex
   ATP + H2O + KLMA 60505 translocate 1 => H+ + ADP + phosphate + KLMA 60505 translocate 2  (cytoplasm)

16081. KLMA_60505_Post_translation_PSTA_sec_SEC61SEC63C_complex
   KLMA 60505 translocate 2 => KLMA 60505 translocate 3  (cytoplasm)

16082. KLMA_60508 folding into c
   KLMA 60508 peptide => KLMA 60508 folding  (cytoplasm)

16083. KLMA_60508 Misfolding
   KLMA 60508 folding => KLMA 60508 misfolding  (cytoplasm)

16084. KLMA_60508 Misfolding
   KLMA 60508 misfolding => KLMA 60508 subunit  (cytoplasm)

16085. r_KLMA_60508_subunit_degradation
   1632 ATP + 1632 H2O + KLMA 60508 subunit => 1632 H+ + 1632 ADP + 1632 phosphate + 60 L-glycine + 146 L-serine + 74 L-glutamate + 40 L-glutamine + 64 L-aspartate + 125 L-alanine + 77 L-asparagine + 36 L-arginine + 89 L-threonine + 3 L-cysteine + 19 L-tryptophan + 10 L-methionine + 105 L-leucine + 72 L-valine + 58 L-isoleucine + 82 L-lysine + 109 L-proline + 22 L-histidine + 41 L-phenylalanine + 25 L-tyrosine  (cytoplasm)

16086. KLMA_60523 folding into c
   KLMA 60523 peptide => KLMA 60523 folding  (cytoplasm)

16087. KLMA_60523 Misfolding
   KLMA 60523 folding => KLMA 60523 misfolding  (cytoplasm)

16088. KLMA_60523 Misfolding
   KLMA 60523 misfolding => KLMA 60523 subunit  (cytoplasm)

16089. r_KLMA_60523_subunit_degradation
   1574 ATP + 1574 H2O + KLMA 60523 subunit => 1574 H+ + 1574 ADP + 1574 phosphate + 56 L-glycine + 98 L-serine + 89 L-glutamate + 48 L-glutamine + 78 L-aspartate + 93 L-alanine + 62 L-asparagine + 51 L-arginine + 64 L-threonine + 8 L-cysteine + 19 L-tryptophan + 16 L-methionine + 117 L-leucine + 88 L-valine + 80 L-isoleucine + 80 L-lysine + 47 L-proline + 31 L-histidine + 55 L-phenylalanine + 32 L-tyrosine  (cytoplasm)

16090. KLMA_70031 signal peptide recognition
   KLMA 70031 peptide => KLMA 70031 translocate 1  (cytoplasm)

16091. KLMA_70031 signal peptide recognition
   KLMA 70031 translocate 1 => KLMA 70031 translocate 2  (cytoplasm)

16092. Biding of KLMA_70031-SRPC-SRC to the translocator SEC61C SRCPC and SRC dissociation
   2 H2O + 2 GTP + KLMA 70031 translocate 2 => H+ + 2 phosphate + 2 GDP + KLMA 70031 translocate 3  (cytoplasm)

16093. Biding of KLMA_70031-SRPC-SRC to the translocator SEC61C alternative SRCPC and SRC dissociation
   2 H2O + 2 GTP + KLMA 70031 translocate 2 => H+ + 2 phosphate + 2 GDP + KLMA 70031 translocate 3  (cytoplasm)

16094. KLMA_70049 signal peptide recognition
   KLMA 70049 peptide => KLMA 70049 translocate 1  (cytoplasm)

16095. KLMA_70049 signal peptide recognition
   KLMA 70049 translocate 1 => KLMA 70049 translocate 2  (cytoplasm)

16096. Biding of KLMA_70049-SRPC-SRC to the translocator SEC61C SRCPC and SRC dissociation
   2 H2O + 2 GTP + KLMA 70049 translocate 2 => H+ + 2 phosphate + 2 GDP + KLMA 70049 translocate 3  (cytoplasm)

16097. Biding of KLMA_70049-SRPC-SRC to the translocator SEC61C alternative SRCPC and SRC dissociation
   2 H2O + 2 GTP + KLMA 70049 translocate 2 => H+ + 2 phosphate + 2 GDP + KLMA 70049 translocate 3  (cytoplasm)

16098. KLMA_70075 folding into c
   KLMA 70075 peptide => KLMA 70075 folding  (cytoplasm)

16099. KLMA_70075 Misfolding
   KLMA 70075 folding => KLMA 70075 misfolding  (cytoplasm)

16100. KLMA_70075 Misfolding
   KLMA 70075 misfolding => KLMA 70075 subunit  (cytoplasm)

16101. r_KLMA_70075_subunit_degradation
   2282 ATP + 2282 H2O + KLMA 70075 subunit => 2282 H+ + 2282 ADP + 2282 phosphate + 29 L-glycine + 177 L-serine + 228 L-glutamate + 81 L-glutamine + 114 L-aspartate + 80 L-alanine + 107 L-asparagine + 51 L-arginine + 106 L-threonine + 7 L-cysteine + 7 L-tryptophan + 20 L-methionine + 247 L-leucine + 75 L-valine + 111 L-isoleucine + 191 L-lysine + 29 L-proline + 20 L-histidine + 50 L-phenylalanine + 27 L-tyrosine  (cytoplasm)

16102. KLMA_70091 signal peptide recognition
   KLMA 70091 peptide => KLMA 70091 translocate 1  (cytoplasm)

16103. KLMA_70091 signal peptide recognition
   KLMA 70091 translocate 1 => KLMA 70091 translocate 2  (cytoplasm)

16104. Biding of KLMA_70091-SRPC-SRC to the translocator SEC61C SRCPC and SRC dissociation
   2 H2O + 2 GTP + KLMA 70091 translocate 2 => H+ + 2 phosphate + 2 GDP + KLMA 70091 translocate 3  (cytoplasm)

16105. Biding of KLMA_70091-SRPC-SRC to the translocator SEC61C alternative SRCPC and SRC dissociation
   2 H2O + 2 GTP + KLMA 70091 translocate 2 => H+ + 2 phosphate + 2 GDP + KLMA 70091 translocate 3  (cytoplasm)

16106. KLMA_70106_Post_translation_PSTA_sec_RAC_complex
   KLMA 70106 peptide => KLMA 70106 translocate 1  (cytoplasm)

16107. KLMA_70106_Post_translation_PSTA_sec_Ssa1_Ydj1_Snl1_complex
   ATP + H2O + KLMA 70106 translocate 1 => H+ + ADP + phosphate + KLMA 70106 translocate 2  (cytoplasm)

16108. KLMA_70106_Post_translation_PSTA_sec_SEC61SEC63C_complex
   KLMA 70106 translocate 2 => KLMA 70106 translocate 3  (cytoplasm)

16109. KLMA_70117 signal peptide recognition
   KLMA 70117 peptide => KLMA 70117 translocate 1  (cytoplasm)

16110. KLMA_70117 signal peptide recognition
   KLMA 70117 translocate 1 => KLMA 70117 translocate 2  (cytoplasm)

16111. Biding of KLMA_70117-SRPC-SRC to the translocator SEC61C SRCPC and SRC dissociation
   2 H2O + 2 GTP + KLMA 70117 translocate 2 => H+ + 2 phosphate + 2 GDP + KLMA 70117 translocate 3  (cytoplasm)

16112. Biding of KLMA_70117-SRPC-SRC to the translocator SEC61C alternative SRCPC and SRC dissociation
   2 H2O + 2 GTP + KLMA 70117 translocate 2 => H+ + 2 phosphate + 2 GDP + KLMA 70117 translocate 3  (cytoplasm)

16113. KLMA_70137 folding into c
   KLMA 70137 peptide => KLMA 70137 folding  (cytoplasm)

16114. KLMA_70137 Misfolding
   KLMA 70137 folding => KLMA 70137 misfolding  (cytoplasm)

16115. KLMA_70137 Misfolding
   KLMA 70137 misfolding => KLMA 70137 subunit  (cytoplasm)

16116. r_KLMA_70137_subunit_degradation
   1049 ATP + 1049 H2O + KLMA 70137 subunit => 1049 H+ + 1049 ADP + 1049 phosphate + 30 L-glycine + 74 L-serine + 40 L-glutamate + 31 L-glutamine + 51 L-aspartate + 60 L-alanine + 47 L-asparagine + 25 L-arginine + 37 L-threonine + 7 L-cysteine + 3 L-tryptophan + 15 L-methionine + 115 L-leucine + 54 L-valine + 61 L-isoleucine + 64 L-lysine + 29 L-proline + 19 L-histidine + 26 L-phenylalanine + 20 L-tyrosine  (cytoplasm)

16117. KLMA_70168 folding into c
   KLMA 70168 peptide => KLMA 70168 folding  (cytoplasm)

16118. KLMA_70168 Misfolding
   KLMA 70168 folding => KLMA 70168 misfolding  (cytoplasm)

16119. KLMA_70168 Misfolding
   KLMA 70168 misfolding => KLMA 70168 subunit  (cytoplasm)

16120. r_KLMA_70168_subunit_degradation
   1032 ATP + 1032 H2O + KLMA 70168 subunit => 1032 H+ + 1032 ADP + 1032 phosphate + 20 L-glycine + 47 L-serine + 70 L-glutamate + 47 L-glutamine + 52 L-aspartate + 36 L-alanine + 41 L-asparagine + 35 L-arginine + 46 L-threonine + 16 L-cysteine + 8 L-tryptophan + 21 L-methionine + 77 L-leucine + 44 L-valine + 67 L-isoleucine + 65 L-lysine + 20 L-proline + 16 L-histidine + 40 L-phenylalanine + 27 L-tyrosine  (cytoplasm)

16121. KLMA_70241 signal peptide recognition
   KLMA 70241 peptide => KLMA 70241 translocate 1  (cytoplasm)

16122. KLMA_70241 signal peptide recognition
   KLMA 70241 translocate 1 => KLMA 70241 translocate 2  (cytoplasm)

16123. Biding of KLMA_70241-SRPC-SRC to the translocator SEC61C SRCPC and SRC dissociation
   2 H2O + 2 GTP + KLMA 70241 translocate 2 => H+ + 2 phosphate + 2 GDP + KLMA 70241 translocate 3  (cytoplasm)

16124. Biding of KLMA_70241-SRPC-SRC to the translocator SEC61C alternative SRCPC and SRC dissociation
   2 H2O + 2 GTP + KLMA 70241 translocate 2 => H+ + 2 phosphate + 2 GDP + KLMA 70241 translocate 3  (cytoplasm)

16125. KLMA_70250_Post_translation_PSTA_sec_RAC_complex
   KLMA 70250 peptide => KLMA 70250 translocate 1  (cytoplasm)

16126. KLMA_70250_Post_translation_PSTA_sec_Ssa1_Ydj1_Snl1_complex
   ATP + H2O + KLMA 70250 translocate 1 => H+ + ADP + phosphate + KLMA 70250 translocate 2  (cytoplasm)

16127. KLMA_70250_Post_translation_PSTA_sec_SEC61SEC63C_complex
   KLMA 70250 translocate 2 => KLMA 70250 translocate 3  (cytoplasm)

16128. KLMA_70279_Post_translation_PSTA_sec_RAC_complex
   KLMA 70279 peptide => KLMA 70279 translocate 1  (cytoplasm)

16129. KLMA_70279_Post_translation_PSTA_sec_Ssa1_Ydj1_Snl1_complex
   ATP + H2O + KLMA 70279 translocate 1 => H+ + ADP + phosphate + KLMA 70279 translocate 2  (cytoplasm)

16130. KLMA_70279_Post_translation_PSTA_sec_SEC61SEC63C_complex
   KLMA 70279 translocate 2 => KLMA 70279 translocate 3  (cytoplasm)

16131. KLMA_70367 signal peptide recognition
   KLMA 70367 peptide => KLMA 70367 translocate 1  (cytoplasm)

16132. KLMA_70367 signal peptide recognition
   KLMA 70367 translocate 1 => KLMA 70367 translocate 2  (cytoplasm)

16133. Biding of KLMA_70367-SRPC-SRC to the translocator SEC61C SRCPC and SRC dissociation
   2 H2O + 2 GTP + KLMA 70367 translocate 2 => H+ + 2 phosphate + 2 GDP + KLMA 70367 translocate 3  (cytoplasm)

16134. Biding of KLMA_70367-SRPC-SRC to the translocator SEC61C alternative SRCPC and SRC dissociation
   2 H2O + 2 GTP + KLMA 70367 translocate 2 => H+ + 2 phosphate + 2 GDP + KLMA 70367 translocate 3  (cytoplasm)

16135. KLMA_70378 signal peptide recognition
   KLMA 70378 peptide => KLMA 70378 translocate 1  (cytoplasm)

16136. KLMA_70378 signal peptide recognition
   KLMA 70378 translocate 1 => KLMA 70378 translocate 2  (cytoplasm)

16137. Biding of KLMA_70378-SRPC-SRC to the translocator SEC61C SRCPC and SRC dissociation
   2 H2O + 2 GTP + KLMA 70378 translocate 2 => H+ + 2 phosphate + 2 GDP + KLMA 70378 translocate 3  (cytoplasm)

16138. Biding of KLMA_70378-SRPC-SRC to the translocator SEC61C alternative SRCPC and SRC dissociation
   2 H2O + 2 GTP + KLMA 70378 translocate 2 => H+ + 2 phosphate + 2 GDP + KLMA 70378 translocate 3  (cytoplasm)

16139. KLMA_70400 folding into c
   KLMA 70400 peptide => KLMA 70400 folding  (cytoplasm)

16140. KLMA_70400 Misfolding
   KLMA 70400 folding => KLMA 70400 misfolding  (cytoplasm)

16141. KLMA_70400 Misfolding
   KLMA 70400 misfolding => KLMA 70400 subunit  (cytoplasm)

16142. r_KLMA_70400_subunit_degradation
   1242 ATP + 1242 H2O + KLMA 70400 subunit => 1242 H+ + 1242 ADP + 1242 phosphate + 37 L-glycine + 97 L-serine + 74 L-glutamate + 40 L-glutamine + 58 L-aspartate + 66 L-alanine + 44 L-asparagine + 29 L-arginine + 50 L-threonine + 14 L-cysteine + L-tryptophan + 11 L-methionine + 114 L-leucine + 63 L-valine + 65 L-isoleucine + 60 L-lysine + 41 L-proline + 31 L-histidine + 43 L-phenylalanine + 19 L-tyrosine  (cytoplasm)

16143. KLMA_80036 folding into c
   KLMA 80036 peptide => KLMA 80036 folding  (cytoplasm)

16144. KLMA_80036 Misfolding
   KLMA 80036 folding => KLMA 80036 misfolding  (cytoplasm)

16145. KLMA_80036 Misfolding
   KLMA 80036 misfolding => KLMA 80036 subunit  (cytoplasm)

16146. r_KLMA_80036_subunit_degradation
   431 ATP + 431 H2O + KLMA 80036 subunit => 431 H+ + 431 ADP + 431 phosphate + 26 L-glycine + 30 L-serine + 29 L-glutamate + 10 L-glutamine + 20 L-aspartate + 46 L-alanine + 20 L-asparagine + 5 L-arginine + 8 L-threonine + L-cysteine + 18 L-methionine + 24 L-leucine + 15 L-valine + 11 L-isoleucine + 32 L-lysine + 17 L-proline + L-histidine + 10 L-phenylalanine + 10 L-tyrosine  (cytoplasm)

16147. KLMA_80067 signal peptide recognition
   KLMA 80067 peptide => KLMA 80067 translocate 1  (cytoplasm)

16148. KLMA_80067 signal peptide recognition
   KLMA 80067 translocate 1 => KLMA 80067 translocate 2  (cytoplasm)

16149. Biding of KLMA_80067-SRPC-SRC to the translocator SEC61C SRCPC and SRC dissociation
   2 H2O + 2 GTP + KLMA 80067 translocate 2 => H+ + 2 phosphate + 2 GDP + KLMA 80067 translocate 3  (cytoplasm)

16150. Biding of KLMA_80067-SRPC-SRC to the translocator SEC61C alternative SRCPC and SRC dissociation
   2 H2O + 2 GTP + KLMA 80067 translocate 2 => H+ + 2 phosphate + 2 GDP + KLMA 80067 translocate 3  (cytoplasm)

16151. KLMA_80155 folding into c
   KLMA 80155 peptide => KLMA 80155 folding  (cytoplasm)

16152. KLMA_80155 Misfolding
   KLMA 80155 folding => KLMA 80155 misfolding  (cytoplasm)

16153. KLMA_80155 Misfolding
   KLMA 80155 misfolding => KLMA 80155 subunit  (cytoplasm)

16154. r_KLMA_80155_subunit_degradation
   1192 ATP + 1192 H2O + KLMA 80155 subunit => 1192 H+ + 1192 ADP + 1192 phosphate + 49 L-glycine + 55 L-serine + 46 L-glutamate + 62 L-glutamine + 44 L-aspartate + 73 L-alanine + 44 L-asparagine + 41 L-arginine + 52 L-threonine + 10 L-cysteine + 4 L-tryptophan + 29 L-methionine + 94 L-leucine + 64 L-valine + 48 L-isoleucine + 38 L-lysine + 75 L-proline + 22 L-histidine + 36 L-phenylalanine + 32 L-tyrosine  (cytoplasm)

16155. KLMA_80173 folding into c
   KLMA 80173 peptide => KLMA 80173 folding  (cytoplasm)

16156. KLMA_80173 Misfolding
   KLMA 80173 folding => KLMA 80173 misfolding  (cytoplasm)

16157. KLMA_80173 Misfolding
   KLMA 80173 misfolding => KLMA 80173 subunit  (cytoplasm)

16158. r_KLMA_80173_subunit_degradation
   533 ATP + 533 H2O + KLMA 80173 subunit => 533 H+ + 533 ADP + 533 phosphate + 53 L-glycine + 25 L-serine + 35 L-glutamate + 20 L-glutamine + 24 L-aspartate + 24 L-alanine + 15 L-asparagine + 17 L-arginine + 11 L-threonine + 10 L-cysteine + 6 L-methionine + 26 L-leucine + 25 L-valine + 23 L-isoleucine + 37 L-lysine + 24 L-proline + 8 L-histidine + 16 L-phenylalanine + 12 L-tyrosine  (cytoplasm)

16159. KLMA_80181 folding into c
   KLMA 80181 peptide => KLMA 80181 folding  (cytoplasm)

16160. KLMA_80181 Misfolding
   KLMA 80181 folding => KLMA 80181 misfolding  (cytoplasm)

16161. KLMA_80181 Misfolding
   KLMA 80181 misfolding => KLMA 80181 subunit  (cytoplasm)

16162. r_KLMA_80181_subunit_degradation
   562 ATP + 562 H2O + KLMA 80181 subunit => 562 H+ + 562 ADP + 562 phosphate + 14 L-glycine + 25 L-serine + 47 L-glutamate + 10 L-glutamine + 36 L-aspartate + 63 L-alanine + 16 L-asparagine + 24 L-arginine + 14 L-threonine + L-cysteine + 6 L-tryptophan + 5 L-methionine + 27 L-leucine + 20 L-valine + 14 L-isoleucine + 58 L-lysine + 16 L-proline + 9 L-histidine + 20 L-phenylalanine + 9 L-tyrosine  (cytoplasm)

16163. KLMA_80182_Post_translation_PSTA_sec_RAC_complex
   KLMA 80182 peptide => KLMA 80182 translocate 1  (cytoplasm)

16164. KLMA_80182_Post_translation_PSTA_sec_Ssa1_Ydj1_Snl1_complex
   ATP + H2O + KLMA 80182 translocate 1 => H+ + ADP + phosphate + KLMA 80182 translocate 2  (cytoplasm)

16165. KLMA_80182_Post_translation_PSTA_sec_SEC61SEC63C_complex
   KLMA 80182 translocate 2 => KLMA 80182 translocate 3  (cytoplasm)

16166. KLMA_80362 signal peptide recognition
   KLMA 80362 peptide => KLMA 80362 translocate 1  (cytoplasm)

16167. KLMA_80362 signal peptide recognition
   KLMA 80362 translocate 1 => KLMA 80362 translocate 2  (cytoplasm)

16168. Biding of KLMA_80362-SRPC-SRC to the translocator SEC61C SRCPC and SRC dissociation
   2 H2O + 2 GTP + KLMA 80362 translocate 2 => H+ + 2 phosphate + 2 GDP + KLMA 80362 translocate 3  (cytoplasm)

16169. Biding of KLMA_80362-SRPC-SRC to the translocator SEC61C alternative SRCPC and SRC dissociation
   2 H2O + 2 GTP + KLMA 80362 translocate 2 => H+ + 2 phosphate + 2 GDP + KLMA 80362 translocate 3  (cytoplasm)

16170. r_KLMA_10049_peptide_translation
   1043 ATP + 2086 H2O + 1043 GTP + 36 Val-tRNA(Val) + 28 Ile-tRNA(Ile) + 41 Leu-tRNA(Leu) + 4 Trp-tRNA(Trp) + 6 Met-tRNA(Met) + 6 Cys-tRNA(Cys) + 12 His-tRNA(His) + 25 Tyr-tRNA(Tyr) + 51 Ala-tRNA(Ala) + 20 Asn-tRNA(Asn) + 19 Gln-tRNA(Gln) + 26 Gly-tRNA(Gly) + 46 Lys-tRNA(Lys) + 27 Phe-tRNA(Phe) + 31 Pro-tRNA(Pro) + 14 Ser-tRNA(Ser) + 18 Thr-tRNA(Thr) + 39 Asp-tRNA(Asp) + 11 s_0428 + 61 s_0748 => 2086 H+ + 1043 ADP + 2086 phosphate + 1043 GDP + 36 tRNA(Val), cytoplasmic + 28 tRNA(Ile), cytoplasmic + 41 tRNA(Leu), cytoplasmic + 4 tRNA(Trp), cytoplasmic + 6 tRNA(Met), cytoplasmic + 6 tRNA(Cys), cytoplasmic + 12 tRNA(His), cytoplasmic + 25 tRNA(Tyr), cytoplasmic + 51 tRNA(Ala), cytoplasmic + 20 tRNA(Asn), cytoplasmic + 19 tRNA(Gln), cytoplasmic + 26 tRNA(Gly), cytoplasmic + 46 tRNA(Lys), cytoplasmic + 27 tRNA(Phe), cytoplasmic + 31 tRNA(Pro), cytoplasmic + 14 tRNA(Ser), cytoplasmic + 18 tRNA(Thr), cytoplasmic + 39 tRNA(Asp), cytoplasmic + 11 s_1583 + 61 s_1591 + KLMA 10049 peptide  (cytoplasm)

16171. r_KLMA_10094_peptide_translation
   697 ATP + 1394 H2O + 697 GTP + 22 Val-tRNA(Val) + 22 Ile-tRNA(Ile) + 45 Leu-tRNA(Leu) + 7 Trp-tRNA(Trp) + 9 Met-tRNA(Met) + 12 Cys-tRNA(Cys) + 13 His-tRNA(His) + 15 Tyr-tRNA(Tyr) + 19 Ala-tRNA(Ala) + 12 Asn-tRNA(Asn) + 12 Gln-tRNA(Gln) + 14 Gly-tRNA(Gly) + 16 Lys-tRNA(Lys) + 33 Phe-tRNA(Phe) + 9 Pro-tRNA(Pro) + 24 Ser-tRNA(Ser) + 15 Thr-tRNA(Thr) + 22 Asp-tRNA(Asp) + 17 s_0428 + 10 s_0748 => 1394 H+ + 697 ADP + 1394 phosphate + 697 GDP + 22 tRNA(Val), cytoplasmic + 22 tRNA(Ile), cytoplasmic + 45 tRNA(Leu), cytoplasmic + 7 tRNA(Trp), cytoplasmic + 9 tRNA(Met), cytoplasmic + 12 tRNA(Cys), cytoplasmic + 13 tRNA(His), cytoplasmic + 15 tRNA(Tyr), cytoplasmic + 19 tRNA(Ala), cytoplasmic + 12 tRNA(Asn), cytoplasmic + 12 tRNA(Gln), cytoplasmic + 14 tRNA(Gly), cytoplasmic + 16 tRNA(Lys), cytoplasmic + 33 tRNA(Phe), cytoplasmic + 9 tRNA(Pro), cytoplasmic + 24 tRNA(Ser), cytoplasmic + 15 tRNA(Thr), cytoplasmic + 22 tRNA(Asp), cytoplasmic + 17 s_1583 + 10 s_1591 + KLMA 10094 peptide  (cytoplasm)

16172. r_KLMA_10112_peptide_translation
   699 ATP + 1398 H2O + 699 GTP + 21 Val-tRNA(Val) + 22 Ile-tRNA(Ile) + 29 Leu-tRNA(Leu) + Trp-tRNA(Trp) + 11 Met-tRNA(Met) + 2 Cys-tRNA(Cys) + 2 His-tRNA(His) + 11 Tyr-tRNA(Tyr) + 15 Ala-tRNA(Ala) + 20 Asn-tRNA(Asn) + 17 Gln-tRNA(Gln) + 25 Gly-tRNA(Gly) + 34 Lys-tRNA(Lys) + 19 Phe-tRNA(Phe) + 26 Pro-tRNA(Pro) + 26 Ser-tRNA(Ser) + 12 Thr-tRNA(Thr) + 19 Asp-tRNA(Asp) + 11 s_0428 + 26 s_0748 => 1398 H+ + 699 ADP + 1398 phosphate + 699 GDP + 21 tRNA(Val), cytoplasmic + 22 tRNA(Ile), cytoplasmic + 29 tRNA(Leu), cytoplasmic + tRNA(Trp), cytoplasmic + 11 tRNA(Met), cytoplasmic + 2 tRNA(Cys), cytoplasmic + 2 tRNA(His), cytoplasmic + 11 tRNA(Tyr), cytoplasmic + 15 tRNA(Ala), cytoplasmic + 20 tRNA(Asn), cytoplasmic + 17 tRNA(Gln), cytoplasmic + 25 tRNA(Gly), cytoplasmic + 34 tRNA(Lys), cytoplasmic + 19 tRNA(Phe), cytoplasmic + 26 tRNA(Pro), cytoplasmic + 26 tRNA(Ser), cytoplasmic + 12 tRNA(Thr), cytoplasmic + 19 tRNA(Asp), cytoplasmic + 11 s_1583 + 26 s_1591 + KLMA 10112 peptide  (cytoplasm)

16173. r_KLMA_10371_peptide_translation
   821 ATP + 1642 H2O + 821 GTP + 30 Val-tRNA(Val) + 26 Ile-tRNA(Ile) + 38 Leu-tRNA(Leu) + 5 Trp-tRNA(Trp) + 7 Met-tRNA(Met) + 2 Cys-tRNA(Cys) + 13 His-tRNA(His) + 21 Tyr-tRNA(Tyr) + 22 Ala-tRNA(Ala) + 18 Asn-tRNA(Asn) + 16 Gln-tRNA(Gln) + 17 Gly-tRNA(Gly) + 37 Lys-tRNA(Lys) + 23 Phe-tRNA(Phe) + 23 Pro-tRNA(Pro) + 38 Ser-tRNA(Ser) + 17 Thr-tRNA(Thr) + 19 Asp-tRNA(Asp) + 16 s_0428 + 22 s_0748 => 1642 H+ + 821 ADP + 1642 phosphate + 821 GDP + 30 tRNA(Val), cytoplasmic + 26 tRNA(Ile), cytoplasmic + 38 tRNA(Leu), cytoplasmic + 5 tRNA(Trp), cytoplasmic + 7 tRNA(Met), cytoplasmic + 2 tRNA(Cys), cytoplasmic + 13 tRNA(His), cytoplasmic + 21 tRNA(Tyr), cytoplasmic + 22 tRNA(Ala), cytoplasmic + 18 tRNA(Asn), cytoplasmic + 16 tRNA(Gln), cytoplasmic + 17 tRNA(Gly), cytoplasmic + 37 tRNA(Lys), cytoplasmic + 23 tRNA(Phe), cytoplasmic + 23 tRNA(Pro), cytoplasmic + 38 tRNA(Ser), cytoplasmic + 17 tRNA(Thr), cytoplasmic + 19 tRNA(Asp), cytoplasmic + 16 s_1583 + 22 s_1591 + KLMA 10371 peptide  (cytoplasm)

16174. r_KLMA_10400_peptide_translation
   433 ATP + 866 H2O + 433 GTP + 16 Val-tRNA(Val) + 11 Ile-tRNA(Ile) + 25 Leu-tRNA(Leu) + 2 Trp-tRNA(Trp) + 4 Met-tRNA(Met) + 2 His-tRNA(His) + 3 Tyr-tRNA(Tyr) + 25 Ala-tRNA(Ala) + 6 Asn-tRNA(Asn) + 8 Gln-tRNA(Gln) + 6 Gly-tRNA(Gly) + 21 Lys-tRNA(Lys) + 6 Phe-tRNA(Phe) + 18 Pro-tRNA(Pro) + 14 Ser-tRNA(Ser) + 13 Thr-tRNA(Thr) + 13 Asp-tRNA(Asp) + 6 s_0428 + 17 s_0748 => 866 H+ + 433 ADP + 866 phosphate + 433 GDP + 16 tRNA(Val), cytoplasmic + 11 tRNA(Ile), cytoplasmic + 25 tRNA(Leu), cytoplasmic + 2 tRNA(Trp), cytoplasmic + 4 tRNA(Met), cytoplasmic + 2 tRNA(His), cytoplasmic + 3 tRNA(Tyr), cytoplasmic + 25 tRNA(Ala), cytoplasmic + 6 tRNA(Asn), cytoplasmic + 8 tRNA(Gln), cytoplasmic + 6 tRNA(Gly), cytoplasmic + 21 tRNA(Lys), cytoplasmic + 6 tRNA(Phe), cytoplasmic + 18 tRNA(Pro), cytoplasmic + 14 tRNA(Ser), cytoplasmic + 13 tRNA(Thr), cytoplasmic + 13 tRNA(Asp), cytoplasmic + 6 s_1583 + 17 s_1591 + KLMA 10400 peptide  (cytoplasm)

16175. r_KLMA_10441_peptide_translation
   367 ATP + 734 H2O + 367 GTP + 12 Val-tRNA(Val) + 12 Ile-tRNA(Ile) + 23 Leu-tRNA(Leu) + 4 Trp-tRNA(Trp) + 6 Met-tRNA(Met) + 2 Cys-tRNA(Cys) + 3 His-tRNA(His) + 11 Tyr-tRNA(Tyr) + 9 Ala-tRNA(Ala) + 5 Asn-tRNA(Asn) + 10 Gln-tRNA(Gln) + 9 Gly-tRNA(Gly) + 12 Lys-tRNA(Lys) + 18 Phe-tRNA(Phe) + 7 Pro-tRNA(Pro) + 8 Ser-tRNA(Ser) + 7 Thr-tRNA(Thr) + 7 Asp-tRNA(Asp) + 9 s_0428 + 9 s_0748 => 734 H+ + 367 ADP + 734 phosphate + 367 GDP + 12 tRNA(Val), cytoplasmic + 12 tRNA(Ile), cytoplasmic + 23 tRNA(Leu), cytoplasmic + 4 tRNA(Trp), cytoplasmic + 6 tRNA(Met), cytoplasmic + 2 tRNA(Cys), cytoplasmic + 3 tRNA(His), cytoplasmic + 11 tRNA(Tyr), cytoplasmic + 9 tRNA(Ala), cytoplasmic + 5 tRNA(Asn), cytoplasmic + 10 tRNA(Gln), cytoplasmic + 9 tRNA(Gly), cytoplasmic + 12 tRNA(Lys), cytoplasmic + 18 tRNA(Phe), cytoplasmic + 7 tRNA(Pro), cytoplasmic + 8 tRNA(Ser), cytoplasmic + 7 tRNA(Thr), cytoplasmic + 7 tRNA(Asp), cytoplasmic + 9 s_1583 + 9 s_1591 + KLMA 10441 peptide  (cytoplasm)

16176. r_KLMA_10448_peptide_translation
   435 ATP + 870 H2O + 435 GTP + 19 Val-tRNA(Val) + 12 Ile-tRNA(Ile) + 20 Leu-tRNA(Leu) + 3 Trp-tRNA(Trp) + 7 Met-tRNA(Met) + 3 Cys-tRNA(Cys) + 4 His-tRNA(His) + 8 Tyr-tRNA(Tyr) + 12 Ala-tRNA(Ala) + 8 Asn-tRNA(Asn) + 15 Gln-tRNA(Gln) + 13 Gly-tRNA(Gly) + 14 Lys-tRNA(Lys) + 13 Phe-tRNA(Phe) + 3 Pro-tRNA(Pro) + 20 Ser-tRNA(Ser) + 9 Thr-tRNA(Thr) + 10 Asp-tRNA(Asp) + 12 s_0428 + 12 s_0748 => 870 H+ + 435 ADP + 870 phosphate + 435 GDP + 19 tRNA(Val), cytoplasmic + 12 tRNA(Ile), cytoplasmic + 20 tRNA(Leu), cytoplasmic + 3 tRNA(Trp), cytoplasmic + 7 tRNA(Met), cytoplasmic + 3 tRNA(Cys), cytoplasmic + 4 tRNA(His), cytoplasmic + 8 tRNA(Tyr), cytoplasmic + 12 tRNA(Ala), cytoplasmic + 8 tRNA(Asn), cytoplasmic + 15 tRNA(Gln), cytoplasmic + 13 tRNA(Gly), cytoplasmic + 14 tRNA(Lys), cytoplasmic + 13 tRNA(Phe), cytoplasmic + 3 tRNA(Pro), cytoplasmic + 20 tRNA(Ser), cytoplasmic + 9 tRNA(Thr), cytoplasmic + 10 tRNA(Asp), cytoplasmic + 12 s_1583 + 12 s_1591 + KLMA 10448 peptide  (cytoplasm)

16177. r_KLMA_10478_peptide_translation
   1261 ATP + 2522 H2O + 1261 GTP + 34 Val-tRNA(Val) + 33 Ile-tRNA(Ile) + 72 Leu-tRNA(Leu) + 10 Trp-tRNA(Trp) + 14 Met-tRNA(Met) + 8 Cys-tRNA(Cys) + 15 His-tRNA(His) + 19 Tyr-tRNA(Tyr) + 35 Ala-tRNA(Ala) + 32 Asn-tRNA(Asn) + 13 Gln-tRNA(Gln) + 29 Gly-tRNA(Gly) + 40 Lys-tRNA(Lys) + 31 Phe-tRNA(Phe) + 37 Pro-tRNA(Pro) + 63 Ser-tRNA(Ser) + 40 Thr-tRNA(Thr) + 35 Asp-tRNA(Asp) + 22 s_0428 + 48 s_0748 => 2522 H+ + 1261 ADP + 2522 phosphate + 1261 GDP + 34 tRNA(Val), cytoplasmic + 33 tRNA(Ile), cytoplasmic + 72 tRNA(Leu), cytoplasmic + 10 tRNA(Trp), cytoplasmic + 14 tRNA(Met), cytoplasmic + 8 tRNA(Cys), cytoplasmic + 15 tRNA(His), cytoplasmic + 19 tRNA(Tyr), cytoplasmic + 35 tRNA(Ala), cytoplasmic + 32 tRNA(Asn), cytoplasmic + 13 tRNA(Gln), cytoplasmic + 29 tRNA(Gly), cytoplasmic + 40 tRNA(Lys), cytoplasmic + 31 tRNA(Phe), cytoplasmic + 37 tRNA(Pro), cytoplasmic + 63 tRNA(Ser), cytoplasmic + 40 tRNA(Thr), cytoplasmic + 35 tRNA(Asp), cytoplasmic + 22 s_1583 + 48 s_1591 + KLMA 10478 peptide  (cytoplasm)

16178. r_KLMA_10480_peptide_translation
   1669 ATP + 3338 H2O + 1669 GTP + 54 Val-tRNA(Val) + 56 Ile-tRNA(Ile) + 90 Leu-tRNA(Leu) + 5 Trp-tRNA(Trp) + 13 Met-tRNA(Met) + 10 Cys-tRNA(Cys) + 15 His-tRNA(His) + 23 Tyr-tRNA(Tyr) + 58 Ala-tRNA(Ala) + 42 Asn-tRNA(Asn) + 28 Gln-tRNA(Gln) + 15 Gly-tRNA(Gly) + 49 Lys-tRNA(Lys) + 34 Phe-tRNA(Phe) + 34 Pro-tRNA(Pro) + 95 Ser-tRNA(Ser) + 33 Thr-tRNA(Thr) + 73 Asp-tRNA(Asp) + 39 s_0428 + 68 s_0748 => 3338 H+ + 1669 ADP + 3338 phosphate + 1669 GDP + 54 tRNA(Val), cytoplasmic + 56 tRNA(Ile), cytoplasmic + 90 tRNA(Leu), cytoplasmic + 5 tRNA(Trp), cytoplasmic + 13 tRNA(Met), cytoplasmic + 10 tRNA(Cys), cytoplasmic + 15 tRNA(His), cytoplasmic + 23 tRNA(Tyr), cytoplasmic + 58 tRNA(Ala), cytoplasmic + 42 tRNA(Asn), cytoplasmic + 28 tRNA(Gln), cytoplasmic + 15 tRNA(Gly), cytoplasmic + 49 tRNA(Lys), cytoplasmic + 34 tRNA(Phe), cytoplasmic + 34 tRNA(Pro), cytoplasmic + 95 tRNA(Ser), cytoplasmic + 33 tRNA(Thr), cytoplasmic + 73 tRNA(Asp), cytoplasmic + 39 s_1583 + 68 s_1591 + KLMA 10480 peptide  (cytoplasm)

16179. r_KLMA_10548_peptide_translation
   1961 ATP + 3922 H2O + 1961 GTP + 73 Val-tRNA(Val) + 84 Ile-tRNA(Ile) + 102 Leu-tRNA(Leu) + 27 Trp-tRNA(Trp) + 26 Met-tRNA(Met) + 9 Cys-tRNA(Cys) + 28 His-tRNA(His) + 46 Tyr-tRNA(Tyr) + 54 Ala-tRNA(Ala) + 33 Asn-tRNA(Asn) + 24 Gln-tRNA(Gln) + 47 Gly-tRNA(Gly) + 33 Lys-tRNA(Lys) + 59 Phe-tRNA(Phe) + 43 Pro-tRNA(Pro) + 72 Ser-tRNA(Ser) + 76 Thr-tRNA(Thr) + 56 Asp-tRNA(Asp) + 34 s_0428 + 54 s_0748 => 3922 H+ + 1961 ADP + 3922 phosphate + 1961 GDP + 73 tRNA(Val), cytoplasmic + 84 tRNA(Ile), cytoplasmic + 102 tRNA(Leu), cytoplasmic + 27 tRNA(Trp), cytoplasmic + 26 tRNA(Met), cytoplasmic + 9 tRNA(Cys), cytoplasmic + 28 tRNA(His), cytoplasmic + 46 tRNA(Tyr), cytoplasmic + 54 tRNA(Ala), cytoplasmic + 33 tRNA(Asn), cytoplasmic + 24 tRNA(Gln), cytoplasmic + 47 tRNA(Gly), cytoplasmic + 33 tRNA(Lys), cytoplasmic + 59 tRNA(Phe), cytoplasmic + 43 tRNA(Pro), cytoplasmic + 72 tRNA(Ser), cytoplasmic + 76 tRNA(Thr), cytoplasmic + 56 tRNA(Asp), cytoplasmic + 34 s_1583 + 54 s_1591 + KLMA 10548 peptide  (cytoplasm)

16180. r_KLMA_10585_peptide_translation
   777 ATP + 1554 H2O + 777 GTP + 14 Val-tRNA(Val) + 11 Ile-tRNA(Ile) + 24 Leu-tRNA(Leu) + Trp-tRNA(Trp) + 17 Met-tRNA(Met) + 4 His-tRNA(His) + 4 Tyr-tRNA(Tyr) + 52 Ala-tRNA(Ala) + 25 Asn-tRNA(Asn) + 27 Gln-tRNA(Gln) + 50 Gly-tRNA(Gly) + 8 Lys-tRNA(Lys) + 18 Phe-tRNA(Phe) + 25 Pro-tRNA(Pro) + 41 Ser-tRNA(Ser) + 17 Thr-tRNA(Thr) + 19 Asp-tRNA(Asp) + 15 s_0428 + 16 s_0748 => 1554 H+ + 777 ADP + 1554 phosphate + 777 GDP + 14 tRNA(Val), cytoplasmic + 11 tRNA(Ile), cytoplasmic + 24 tRNA(Leu), cytoplasmic + tRNA(Trp), cytoplasmic + 17 tRNA(Met), cytoplasmic + 4 tRNA(His), cytoplasmic + 4 tRNA(Tyr), cytoplasmic + 52 tRNA(Ala), cytoplasmic + 25 tRNA(Asn), cytoplasmic + 27 tRNA(Gln), cytoplasmic + 50 tRNA(Gly), cytoplasmic + 8 tRNA(Lys), cytoplasmic + 18 tRNA(Phe), cytoplasmic + 25 tRNA(Pro), cytoplasmic + 41 tRNA(Ser), cytoplasmic + 17 tRNA(Thr), cytoplasmic + 19 tRNA(Asp), cytoplasmic + 15 s_1583 + 16 s_1591 + KLMA 10585 peptide  (cytoplasm)

16181. r_KLMA_10588_peptide_translation
   553 ATP + 1106 H2O + 553 GTP + 18 Val-tRNA(Val) + 16 Ile-tRNA(Ile) + 20 Leu-tRNA(Leu) + 9 Met-tRNA(Met) + 2 Cys-tRNA(Cys) + 7 His-tRNA(His) + 5 Tyr-tRNA(Tyr) + 20 Ala-tRNA(Ala) + 7 Asn-tRNA(Asn) + 16 Gln-tRNA(Gln) + 19 Gly-tRNA(Gly) + 23 Lys-tRNA(Lys) + 10 Phe-tRNA(Phe) + 24 Pro-tRNA(Pro) + 19 Ser-tRNA(Ser) + 10 Thr-tRNA(Thr) + 17 Asp-tRNA(Asp) + 14 s_0428 + 20 s_0748 => 1106 H+ + 553 ADP + 1106 phosphate + 553 GDP + 18 tRNA(Val), cytoplasmic + 16 tRNA(Ile), cytoplasmic + 20 tRNA(Leu), cytoplasmic + 9 tRNA(Met), cytoplasmic + 2 tRNA(Cys), cytoplasmic + 7 tRNA(His), cytoplasmic + 5 tRNA(Tyr), cytoplasmic + 20 tRNA(Ala), cytoplasmic + 7 tRNA(Asn), cytoplasmic + 16 tRNA(Gln), cytoplasmic + 19 tRNA(Gly), cytoplasmic + 23 tRNA(Lys), cytoplasmic + 10 tRNA(Phe), cytoplasmic + 24 tRNA(Pro), cytoplasmic + 19 tRNA(Ser), cytoplasmic + 10 tRNA(Thr), cytoplasmic + 17 tRNA(Asp), cytoplasmic + 14 s_1583 + 20 s_1591 + KLMA 10588 peptide  (cytoplasm)

16182. r_KLMA_10618_peptide_translation
   341 ATP + 682 H2O + 341 GTP + 11 Val-tRNA(Val) + 10 Ile-tRNA(Ile) + 17 Leu-tRNA(Leu) + 3 Trp-tRNA(Trp) + 2 Met-tRNA(Met) + Cys-tRNA(Cys) + 2 His-tRNA(His) + 10 Tyr-tRNA(Tyr) + 10 Ala-tRNA(Ala) + 8 Asn-tRNA(Asn) + 12 Gln-tRNA(Gln) + 8 Gly-tRNA(Gly) + 18 Lys-tRNA(Lys) + 14 Phe-tRNA(Phe) + 2 Pro-tRNA(Pro) + 13 Ser-tRNA(Ser) + 10 Thr-tRNA(Thr) + 4 Asp-tRNA(Asp) + 3 s_0428 + 12 s_0748 => 682 H+ + 341 ADP + 682 phosphate + 341 GDP + 11 tRNA(Val), cytoplasmic + 10 tRNA(Ile), cytoplasmic + 17 tRNA(Leu), cytoplasmic + 3 tRNA(Trp), cytoplasmic + 2 tRNA(Met), cytoplasmic + tRNA(Cys), cytoplasmic + 2 tRNA(His), cytoplasmic + 10 tRNA(Tyr), cytoplasmic + 10 tRNA(Ala), cytoplasmic + 8 tRNA(Asn), cytoplasmic + 12 tRNA(Gln), cytoplasmic + 8 tRNA(Gly), cytoplasmic + 18 tRNA(Lys), cytoplasmic + 14 tRNA(Phe), cytoplasmic + 2 tRNA(Pro), cytoplasmic + 13 tRNA(Ser), cytoplasmic + 10 tRNA(Thr), cytoplasmic + 4 tRNA(Asp), cytoplasmic + 3 s_1583 + 12 s_1591 + KLMA 10618 peptide  (cytoplasm)

16183. r_KLMA_10706_peptide_translation
   781 ATP + 1562 H2O + 781 GTP + 20 Val-tRNA(Val) + 18 Ile-tRNA(Ile) + 31 Leu-tRNA(Leu) + 11 Met-tRNA(Met) + 4 Cys-tRNA(Cys) + 8 His-tRNA(His) + 6 Tyr-tRNA(Tyr) + 49 Ala-tRNA(Ala) + 18 Asn-tRNA(Asn) + 22 Gln-tRNA(Gln) + 23 Gly-tRNA(Gly) + 16 Lys-tRNA(Lys) + 11 Phe-tRNA(Phe) + 18 Pro-tRNA(Pro) + 27 Ser-tRNA(Ser) + 29 Thr-tRNA(Thr) + 23 Asp-tRNA(Asp) + 13 s_0428 + 43 s_0748 => 1562 H+ + 781 ADP + 1562 phosphate + 781 GDP + 20 tRNA(Val), cytoplasmic + 18 tRNA(Ile), cytoplasmic + 31 tRNA(Leu), cytoplasmic + 11 tRNA(Met), cytoplasmic + 4 tRNA(Cys), cytoplasmic + 8 tRNA(His), cytoplasmic + 6 tRNA(Tyr), cytoplasmic + 49 tRNA(Ala), cytoplasmic + 18 tRNA(Asn), cytoplasmic + 22 tRNA(Gln), cytoplasmic + 23 tRNA(Gly), cytoplasmic + 16 tRNA(Lys), cytoplasmic + 11 tRNA(Phe), cytoplasmic + 18 tRNA(Pro), cytoplasmic + 27 tRNA(Ser), cytoplasmic + 29 tRNA(Thr), cytoplasmic + 23 tRNA(Asp), cytoplasmic + 13 s_1583 + 43 s_1591 + KLMA 10706 peptide  (cytoplasm)

16184. r_KLMA_10729_peptide_translation
   2757 ATP + 5514 H2O + 2757 GTP + 88 Val-tRNA(Val) + 114 Ile-tRNA(Ile) + 177 Leu-tRNA(Leu) + 9 Trp-tRNA(Trp) + 19 Met-tRNA(Met) + 19 Cys-tRNA(Cys) + 24 His-tRNA(His) + 37 Tyr-tRNA(Tyr) + 72 Ala-tRNA(Ala) + 81 Asn-tRNA(Asn) + 54 Gln-tRNA(Gln) + 50 Gly-tRNA(Gly) + 95 Lys-tRNA(Lys) + 63 Phe-tRNA(Phe) + 50 Pro-tRNA(Pro) + 124 Ser-tRNA(Ser) + 64 Thr-tRNA(Thr) + 108 Asp-tRNA(Asp) + 40 s_0428 + 90 s_0748 => 5514 H+ + 2757 ADP + 5514 phosphate + 2757 GDP + 88 tRNA(Val), cytoplasmic + 114 tRNA(Ile), cytoplasmic + 177 tRNA(Leu), cytoplasmic + 9 tRNA(Trp), cytoplasmic + 19 tRNA(Met), cytoplasmic + 19 tRNA(Cys), cytoplasmic + 24 tRNA(His), cytoplasmic + 37 tRNA(Tyr), cytoplasmic + 72 tRNA(Ala), cytoplasmic + 81 tRNA(Asn), cytoplasmic + 54 tRNA(Gln), cytoplasmic + 50 tRNA(Gly), cytoplasmic + 95 tRNA(Lys), cytoplasmic + 63 tRNA(Phe), cytoplasmic + 50 tRNA(Pro), cytoplasmic + 124 tRNA(Ser), cytoplasmic + 64 tRNA(Thr), cytoplasmic + 108 tRNA(Asp), cytoplasmic + 40 s_1583 + 90 s_1591 + KLMA 10729 peptide  (cytoplasm)

16185. r_KLMA_10751_peptide_translation
   381 ATP + 762 H2O + 381 GTP + 10 Val-tRNA(Val) + 18 Ile-tRNA(Ile) + 29 Leu-tRNA(Leu) + 7 Trp-tRNA(Trp) + 7 Met-tRNA(Met) + 5 His-tRNA(His) + 15 Tyr-tRNA(Tyr) + 8 Ala-tRNA(Ala) + 4 Asn-tRNA(Asn) + 6 Gln-tRNA(Gln) + 12 Gly-tRNA(Gly) + 9 Lys-tRNA(Lys) + 9 Phe-tRNA(Phe) + 6 Pro-tRNA(Pro) + 15 Ser-tRNA(Ser) + 9 Thr-tRNA(Thr) + 8 Asp-tRNA(Asp) + 7 s_0428 + 6 s_0748 => 762 H+ + 381 ADP + 762 phosphate + 381 GDP + 10 tRNA(Val), cytoplasmic + 18 tRNA(Ile), cytoplasmic + 29 tRNA(Leu), cytoplasmic + 7 tRNA(Trp), cytoplasmic + 7 tRNA(Met), cytoplasmic + 5 tRNA(His), cytoplasmic + 15 tRNA(Tyr), cytoplasmic + 8 tRNA(Ala), cytoplasmic + 4 tRNA(Asn), cytoplasmic + 6 tRNA(Gln), cytoplasmic + 12 tRNA(Gly), cytoplasmic + 9 tRNA(Lys), cytoplasmic + 9 tRNA(Phe), cytoplasmic + 6 tRNA(Pro), cytoplasmic + 15 tRNA(Ser), cytoplasmic + 9 tRNA(Thr), cytoplasmic + 8 tRNA(Asp), cytoplasmic + 7 s_1583 + 6 s_1591 + KLMA 10751 peptide  (cytoplasm)

16186. r_KLMA_10779_peptide_translation
   4711 ATP + 9422 H2O + 4711 GTP + 158 Val-tRNA(Val) + 112 Ile-tRNA(Ile) + 159 Leu-tRNA(Leu) + 14 Trp-tRNA(Trp) + 30 Met-tRNA(Met) + Cys-tRNA(Cys) + 66 His-tRNA(His) + 61 Tyr-tRNA(Tyr) + 139 Ala-tRNA(Ala) + 155 Asn-tRNA(Asn) + 133 Gln-tRNA(Gln) + 90 Gly-tRNA(Gly) + 140 Lys-tRNA(Lys) + 54 Phe-tRNA(Phe) + 212 Pro-tRNA(Pro) + 305 Ser-tRNA(Ser) + 131 Thr-tRNA(Thr) + 128 Asp-tRNA(Asp) + 63 s_0428 + 204 s_0748 => 9422 H+ + 4711 ADP + 9422 phosphate + 4711 GDP + 158 tRNA(Val), cytoplasmic + 112 tRNA(Ile), cytoplasmic + 159 tRNA(Leu), cytoplasmic + 14 tRNA(Trp), cytoplasmic + 30 tRNA(Met), cytoplasmic + tRNA(Cys), cytoplasmic + 66 tRNA(His), cytoplasmic + 61 tRNA(Tyr), cytoplasmic + 139 tRNA(Ala), cytoplasmic + 155 tRNA(Asn), cytoplasmic + 133 tRNA(Gln), cytoplasmic + 90 tRNA(Gly), cytoplasmic + 140 tRNA(Lys), cytoplasmic + 54 tRNA(Phe), cytoplasmic + 212 tRNA(Pro), cytoplasmic + 305 tRNA(Ser), cytoplasmic + 131 tRNA(Thr), cytoplasmic + 128 tRNA(Asp), cytoplasmic + 63 s_1583 + 204 s_1591 + KLMA 10779 peptide  (cytoplasm)

16187. r_KLMA_10793_peptide_translation
   495 ATP + 990 H2O + 495 GTP + 14 Val-tRNA(Val) + 13 Ile-tRNA(Ile) + 32 Leu-tRNA(Leu) + 4 Trp-tRNA(Trp) + 4 Met-tRNA(Met) + 4 Cys-tRNA(Cys) + 5 His-tRNA(His) + 14 Tyr-tRNA(Tyr) + 15 Ala-tRNA(Ala) + 8 Asn-tRNA(Asn) + 9 Gln-tRNA(Gln) + 12 Gly-tRNA(Gly) + 25 Lys-tRNA(Lys) + 15 Phe-tRNA(Phe) + 15 Pro-tRNA(Pro) + 19 Ser-tRNA(Ser) + 7 Thr-tRNA(Thr) + 10 Asp-tRNA(Asp) + 11 s_0428 + 11 s_0748 => 990 H+ + 495 ADP + 990 phosphate + 495 GDP + 14 tRNA(Val), cytoplasmic + 13 tRNA(Ile), cytoplasmic + 32 tRNA(Leu), cytoplasmic + 4 tRNA(Trp), cytoplasmic + 4 tRNA(Met), cytoplasmic + 4 tRNA(Cys), cytoplasmic + 5 tRNA(His), cytoplasmic + 14 tRNA(Tyr), cytoplasmic + 15 tRNA(Ala), cytoplasmic + 8 tRNA(Asn), cytoplasmic + 9 tRNA(Gln), cytoplasmic + 12 tRNA(Gly), cytoplasmic + 25 tRNA(Lys), cytoplasmic + 15 tRNA(Phe), cytoplasmic + 15 tRNA(Pro), cytoplasmic + 19 tRNA(Ser), cytoplasmic + 7 tRNA(Thr), cytoplasmic + 10 tRNA(Asp), cytoplasmic + 11 s_1583 + 11 s_1591 + KLMA 10793 peptide  (cytoplasm)